A KEGG organism pathway
Organism: Sphingobium sp. CAP-1 (Prokaryotes > Bacteria > Alphaproteobacteria > Sphingobium)
Genes are placed on KEGG's reference pathway by orthology. The organism may not use every step.
Only part of this genome's gene assignments is listed here.

Reaction sequence 1
(1) L-Glutamate => gamma-L-Glutamyl-L-cysteine. ATP + L-Glutamate + L-Cysteine <=> ADP + Orthophosphate + gamma-L-Glutamyl-L-cysteine (R00894, EC 6.3.2.2). Catalysed by glutamate---cysteine ligase: GL174_12725.
(2) gamma-L-Glutamyl-L-cysteine => Glutathione. ATP + gamma-L-Glutamyl-L-cysteine + Glycine <=> ADP + Orthophosphate + Glutathione (R00497, EC 6.3.2.3). Catalysed by glutathione synthase: gshB (GL174_08430).

Further reactions
NADPH + Glutathione disulfide => NADP+ + Glutathione. 2 Glutathione + NADP+ <=> Glutathione disulfide + NADPH + H+ (R00115, EC 1.8.1.7). Catalysed by glutathione reductase (NADPH): gor (GL174_04750).
Glutathione => Cys-Gly + L-Glutamate. Glutathione + H2O <=> Cys-Gly + L-Glutamate (R00494, EC 3.4.19.13). Catalysed by gamma-glutamyltranspeptidase / glutathione hydrolase: ggt (GL174_12945).
Cys-Gly => Glycine + L-Cysteine. Cys-Gly + H2O <=> L-Cysteine + Glycine (R00899, EC 3.4.11.2). Catalysed by aminopeptidase N: pepN (GL174_12090).
Glutathione + L-Amino acid => (5-L-Glutamyl)-L-amino acid + Cys-Gly. Glutathione + L-Amino acid <=> Cys-Gly + (5-L-Glutamyl)-L-amino acid (R01262, EC 2.3.2.2). Catalysed by gamma-glutamyltranspeptidase / glutathione hydrolase: ggt.
R-S-Glutathione => R-S-Cysteinylglycine + L-Glutamate. R-S-Glutathione + H2O <=> R-S-Cysteinylglycine + L-Glutamate (R03916, EC 2.3.2.2). Catalysed by gamma-glutamyltranspeptidase / glutathione hydrolase: ggt.
R-S-Cysteinylglycine => S-Substituted L-cysteine + Glycine. R-S-Cysteinylglycine + H2O <=> S-Substituted L-cysteine + Glycine (R04951, EC 3.4.11.2). Catalysed by aminopeptidase N: pepN.
Glutathione => Glutathione disulfide. 2 Glutathione + ROOH <=> Glutathione disulfide + H2O + ROH (R12578, EC 1.11.1.27). Catalysed by glutaredoxin/glutathione-dependent peroxiredoxin: GL174_04935.
NADP+ => NADPH. beta-D-Glucose 6-phosphate + NADP+ <=> D-Glucono-1,5-lactone 6-phosphate + NADPH + H+ (R02736, EC 1.1.1.363, 1.1.1.49). Catalysed by glucose-6-phosphate 1-dehydrogenase: zwf (GL174_06390).

This pathway is Glutathione metabolism - Sphingobium sp. CAP-1.
KEGG pathway spca00480
Class: Metabolism > Metabolism of other amino acids

Modules complete in this genome
Glutathione biosynthesis, glutamate => glutathione (M00118)
